Pathway: Ribosome - Sphingopyxis sp. OPL5
KEGG pathway spog03010
Organism: Sphingopyxis sp. OPL5 (Prokaryotes > Bacteria > Alphaproteobacteria > Sphingopyxis)
The steps and any description are KEGG's general ones. This genome's genes are matched to them by orthology.
Only part of this genome's gene assignments is listed here.
Class: Genetic Information Processing > Translation

Genes
rplA (EEB18_017440): large subunit ribosomal protein L1 [K02863]
rplJ (EEB18_017505): large subunit ribosomal protein L10 [K02864]
rplK (EEB18_017435): large subunit ribosomal protein L11 [K02867]
rplM (EEB18_006830): 50S ribosomal protein L13 [K02871]
rplN (EEB18_010475): large subunit ribosomal protein L14 [K02874]
EEB18_010425: 50S ribosomal protein L15 [K02876]
rplP (EEB18_010490): large subunit ribosomal protein L16 [K02878]
rplQ (EEB18_014425): large subunit ribosomal protein L17 [K02879]
rplR (EEB18_010445): large subunit ribosomal protein L18 [K02881]
rplT (EEB18_010100): large subunit ribosomal protein L20 [K02887]
rplU (EEB18_013150): large subunit ribosomal protein L21 [K02888]
rplV (EEB18_010500): large subunit ribosomal protein L22 [K02890]
rplX (EEB18_010470): large subunit ribosomal protein L24 [K02895]
rpmA (EEB18_013145): large subunit ribosomal protein L27 [K02899]
rpmB (EEB18_009370): large subunit ribosomal protein L28 [K02902]
rpmC (EEB18_010485): large subunit ribosomal protein L29 [K02904]
rplC (EEB18_010525): large subunit ribosomal protein L3 [K02906]
rpmD (EEB18_010435): large subunit ribosomal protein L30 [K02907]
rpmE (EEB18_016885): large subunit ribosomal protein L31 [K02909]
rpmF (EEB18_022390): large subunit ribosomal protein L32 [K02911]
rpmG (EEB18_010160): large subunit ribosomal protein L33 [K02913]
rpmH (EEB18_009105): large subunit ribosomal protein L34 [K02914]
rpmI (EEB18_010105): large subunit ribosomal protein L35 [K02916]
rpmJ (EEB18_010245): large subunit ribosomal protein L36 [K02919]
rplE (EEB18_010465): large subunit ribosomal protein L5 [K02931]
rplL (EEB18_017510): large subunit ribosomal protein L7/L12 [K02935]
rplI (EEB18_017155): large subunit ribosomal protein L9 [K02939]
rpsA (EEB18_001295): small subunit ribosomal protein S1 [K02945]
rpsK (EEB18_014435): small subunit ribosomal protein S11 [K02948]
rpsL (EEB18_010550): small subunit ribosomal protein S12 [K02950]
rpsM (EEB18_014440): small subunit ribosomal protein S13 [K02952]
rpsN (EEB18_010460): small subunit ribosomal protein S14 [K02954]
rpsO (EEB18_013915): small subunit ribosomal protein S15 [K02956]
rpsQ (EEB18_010480): small subunit ribosomal protein S17 [K02961]
rpsS (EEB18_010505): small subunit ribosomal protein S19 [K02965]
rpsB (EEB18_016830): small subunit ribosomal protein S2 [K02967]
rpsC (EEB18_010495): small subunit ribosomal protein S3 [K02982]
rpsD (EEB18_000740): small subunit ribosomal protein S4 [K02986]
rpsE (EEB18_010440): small subunit ribosomal protein S5 [K02988]
rpsF (EEB18_017165): small subunit ribosomal protein S6 [K02990]
rpsG (EEB18_010545): small subunit ribosomal protein S7 [K02992]
rpsH (EEB18_010455): small subunit ribosomal protein S8 [K02994]
rpsI (EEB18_006825): small subunit ribosomal protein S9 [K02996]
